One subsystem of AGORA2 Enterococcus faecium E1634, a genome-scale metabolic model of Enterococcus faecium E1634, version 2.01: 7 reactions and 6 genes.

1. 4-hydroxy-tetrahydrodipicolinate synthase
   L-Aspartate 4-semialdehyde + Pyruvate <=> 4-hydroxy-tetrahydrodipicolinate + H2O + H+  (cytosol)
   Genes: 1138910.3.1871.peg

2. 4-hydroxy-tetrahydrodipicolinate reductase
   4-hydroxy-tetrahydrodipicolinate + H+ + NADH <=> H2O + NAD+ + 2,3,4,5-Tetrahydrodipicolinate  (cytosol)
   Genes: 1138910.3.1870.peg

3. L,L-diaminopimelate aminotransferase (irreversible)
   L-glutamate + H2O + H+ + 2,3,4,5-Tetrahydrodipicolinate => LL-2,6-Diaminoheptanedioate + 2-Oxoglutarate  (cytosol)
   Genes: 1138910.3.1869.peg

4. diaminopimelate epimerase, EC 5.1.1.7
   LL-2,6-Diaminoheptanedioate <=> meso-2,6-Diaminoheptanedioate  (cytosol)
   Genes: OIW_RS14855
   MetaNetX MNXR1432

5. Acetyl-L,L-diaminopimelate aminotransferase, EC 2.6.1.-
   2-Oxoglutarate + N6-Acetyl-LL-2,6-diaminoheptanedioate <=> N Acetyl L 2 amino 6 oxopimelate + L-glutamate  (cytosol)
   Genes: 1138910.3.1866.peg
   MetaNetX MNXR36038

6. N-acetyl-L,L-diaminopimelate deacetylase irreversible
   H2O + N6-Acetyl-LL-2,6-diaminoheptanedioate => LL-2,6-Diaminoheptanedioate + Acetate  (cytosol)
   Genes: 1138910.3.1872_17.peg

7. lysine decarboxylase, EC 4.1.1.18
   H+ + L-lysine => 1,5-Diaminopentane + CO2  (cytosol)
   MetaNetX MNXR3346

Subsystem: Lysine metabolism